Pathway: Fluorobenzoate degradation - Marinobacter sp. CP1
KEGG pathway mari00364
Organism: Marinobacter sp. CP1 (Prokaryotes > Bacteria > other Gammaproteobacteria > Marinobacter)
Derived from the reference map by orthology, which does not show that the pathway is active here.
Only part of this genome's gene assignments is listed here.
Class: Metabolism > Xenobiotics biodegradation and metabolism

[Reactions]
2-Fluorobenzoate => 2-Fluorocyclohexadiene-cis,cis-1,2-diol-1-carboxylate. 2-Fluorobenzoate + NADH + H+ + Oxygen <=> 2-Fluorocyclohexadiene-cis,cis-1,2-diol-1-carboxylate + NAD+ (R08100, EC 1.14.12.10). Catalysed by benzoate/toluate 1,2-dioxygenase subunit alpha: ACP86_11985; benzoate/toluate 1,2-dioxygenase subunit beta: ACP86_11990.
2-Fluorobenzoate => 6-Fluorocyclohexadiene-cis,cis-1,2-diol-1-carboxylate. 2-Fluorobenzoate + NADH + H+ + Oxygen <=> 6-Fluorocyclohexadiene-cis,cis-1,2-diol-1-carboxylate + NAD+ (R08101, EC 1.14.12.10). Catalysed by benzoate/toluate 1,2-dioxygenase subunit alpha: ACP86_11985; benzoate/toluate 1,2-dioxygenase subunit beta: ACP86_11990.
3-Fluorocatechol => 2-Fluoro-cis,cis-muconate. 3-Fluorocatechol + Oxygen <=> 2-Fluoro-cis,cis-muconate (R08114, EC 1.13.11.1). Catalysed by catechol 1,2-dioxygenase: ACP86_11980.
4-Fluorocatechol => 3-Fluoro-cis,cis-muconate. 4-Fluorocatechol + Oxygen <=> 3-Fluoro-cis,cis-muconate (R08115, EC 1.13.11.1). Catalysed by catechol 1,2-dioxygenase: ACP86_11980.
3-Fluoro-cis,cis-muconate <=> 4-Fluoromuconolactone (R08116, EC 5.5.1.1). Catalysed by muconate cycloisomerase: ACP86_11970.
3-Fluorobenzoate => 3-Fluorocyclohexadiene-cis,cis-1,2-diol-1-carboxylate. 3-Fluorobenzoate + NADH + Oxygen + H+ <=> 3-Fluorocyclohexadiene-cis,cis-1,2-diol-1-carboxylate + NAD+ (R08108, EC 1.14.12.10). Catalysed by benzoate/toluate 1,2-dioxygenase subunit alpha: ACP86_11985; benzoate/toluate 1,2-dioxygenase subunit beta: ACP86_11990.
3-Fluorocyclohexadiene-cis,cis-1,2-diol-1-carboxylate => 3-Fluorocatechol. 3-Fluorocyclohexadiene-cis,cis-1,2-diol-1-carboxylate + NAD+ <=> 3-Fluorocatechol + NADH + CO2 + H+ (R08111, EC 1.3.1.25). Catalysed by dihydroxycyclohexadiene carboxylate dehydrogenase: benD (ACP86_12000).
3-Fluorobenzoate => 5-Fluorocyclohexadiene-cis,cis-1,2-diol-1-carboxylate. 3-Fluorobenzoate + NADH + H+ + Oxygen <=> 5-Fluorocyclohexadiene-cis,cis-1,2-diol-1-carboxylate + NAD+ (R08109, EC 1.14.12.10). Catalysed by benzoate/toluate 1,2-dioxygenase subunit alpha: ACP86_11985; benzoate/toluate 1,2-dioxygenase subunit beta: ACP86_11990.
5-Fluorocyclohexadiene-cis,cis-1,2-diol-1-carboxylate => 4-Fluorocatechol. 5-Fluorocyclohexadiene-cis,cis-1,2-diol-1-carboxylate + NAD+ <=> 4-Fluorocatechol + NADH + CO2 + H+ (R08112, EC 1.3.1.25). Catalysed by dihydroxycyclohexadiene carboxylate dehydrogenase: benD.
4-Fluorobenzoate => 4-Fluorocyclohexadiene-cis,cis-1,2-diol-1-carboxylate. 4-Fluorobenzoate + NADH + H+ + Oxygen <=> 4-Fluorocyclohexadiene-cis,cis-1,2-diol-1-carboxylate + NAD+ (R08110, EC 1.14.12.10). Catalysed by benzoate/toluate 1,2-dioxygenase subunit alpha: ACP86_11985; benzoate/toluate 1,2-dioxygenase subunit beta: ACP86_11990.
4-Fluorocyclohexadiene-cis,cis-1,2-diol-1-carboxylate => 4-Fluorocatechol. 4-Fluorocyclohexadiene-cis,cis-1,2-diol-1-carboxylate + NAD+ <=> 4-Fluorocatechol + NADH + CO2 + H+ (R08113, EC 1.3.1.25). Catalysed by dihydroxycyclohexadiene carboxylate dehydrogenase: benD.
